One subsystem of 59620.0 (lanl/friendlyNets), a genome-scale metabolic model of uncultured Clostridium sp.: 16 reactions and 41 genes.
The model file names no subsystems; reactions are grouped by the subsystem or pathway that their identifiers have in BiGG, VMH, KEGG or MetaCyc, so a group may be only a fragment of its pathway.

- D-Galactonate → 2-Dehydro-3-deoxy-D-galactonate + H2O in the cytosol. D-Galactonate hydro-lyase (EC 4.2.1.6), encoded by SCJ94186.1.
- UDP-glucose ⇌ UDP-galactose in the cytosol. UDPglucose 4-epimerase (EC 5.1.3.2), encoded by SCK03613.1 or SCJ86932.1 or SCJ98223.1 or SCK03309.1 or SCJ41057.1 or SCK04148.1 or SCK04147.1.
- UDP-galactose ⇌ UDP-D-galacto-1,4-furanose in the cytosol. UDP-D-galactopyranose furanomutase (EC 5.4.99.9), encoded by SCJ92669.1.
- UDP-glucose + D-Galactose 1-phosphate ⇌ UDP-galactose + Glucose-1-phosphate in the cytosol. UDPglucose:alpha-D-galactose-1-phosphate uridylyltransferase (EC 2.7.7.12), encoded by SCJ86336.1 or SCK00589.1 or SCJ61635.1.
- Dulcose + Protein N-pros-phosphohistidine ⇌ Galactitol 1-phosphate + Protein histidine in the cytosol. Protein-N(pai)-phosphohistidine:sugar N(pai)-phosphotransferase (EC 2.7.1.69), encoded by SCJ38209.1 or SCK03908.1 or SCJ39509.1 or SCI81816.1 or SCJ39475.1 or SCJ38252.1 or SCI81816.1.
- NAD + Galactitol 1-phosphate ⇌ NADH + H+ + D-Tagatose 6-phosphate in the cytosol. Galactitol-1-phosphate:NAD oxidoreductase (EC 1.1.1.-, 1.1.1.251), encoded by SCK00111.1.
- D-Tagatose 6-phosphate + ATP → D-Tagatose 1,6-biphosphate + ADP + H+ in the cytosol. ATP:D-tagatose-6-phosphate 1-phosphotransferase (EC 2.7.1.11, 2.7.1.144, 2.7.1.56), encoded by SCK03126.1 or SCK04750.1 or SCJ92729.1 or SCJ32330.1 or SCJ86092.1 or SCJ98400.1.
- D-Tagatose 1,6-biphosphate ⇌ Glycerone-phosphate + Glyceraldehyde3-phosphate in the cytosol. D-tagatose 1,6-bisphosphate D-glyceraldehyde-3-phosphate-lyase (glycerone-phosphate-forming) (EC 4.1.2.40), encoded by SCI75867.1.
- N-Acetyl-D-galactosamine 6-phosphate + H2O ⇌ D-Galactosamine 6-phosphate + Acetate in the cytosol. N-Acetyl-D-galactosamine 6-phosphate amidohydrolase (EC 3.5.1.25), encoded by SCJ25905.1 or SCJ90548.1 or SCI75925.1 or SCJ59508.1.
- Stachyose + H2O → Galactose + Melitose in the cytosol. a-galactosidase (stachyose) (EC 3.2.1.22), encoded by SCJ98483.1 or SCJ63037.1 or SCJ38855.1 or SCJ01868.1.
- H2O + Melibiose ⇌ D-Glucose + Galactose in the cytosol. melibiose galactohydrolase (EC 3.2.1.22), encoded by SCJ98483.1 or SCJ63037.1 or SCJ38855.1 or SCJ01868.1.
- ATP + Galactose → ADP + H+ + D-Galactose 1-phosphate in the cytosol. ATP:D-galactose 1-phosphotransferase (EC 2.7.1.6), encoded by SCJ61618.1 or SCK02554.1.
- D-Galactose 1-phosphate + UTP → PPi + UDP-galactose in the cytosol. UTP:alpha-D-galactose-1-phosphate uridylyltransferase (EC 2.7.7.10), encoded by SCJ86336.1 or SCK00589.1 or SCJ61635.1.
- Melitose + H2O → Sucrose + Galactose in the cytosol. Raffinose galactohydrolase (EC 3.2.1.22), encoded by SCJ98483.1 or SCJ63037.1 or SCJ38855.1 or SCJ01868.1.
- Sucrose + H2O → D-Glucose + D-Fructose in the cytosol. sucrose glucohydrolase (EC 3.2.1.10, 3.2.1.20, 3.2.1.48), encoded by SCJ91818.1 or SCJ03366.1 or SCJ23268.1 or SCJ92314.1 or SCJ98605.1.
- Manninotriose + H2O → Galactose + Melibiose in the cytosol. rxn03838 (EC 3.2.1.22), encoded by SCJ98483.1 or SCJ63037.1 or SCJ38855.1 or SCJ01868.1.

Genes: SCK03126.1, SCK04750.1, SCJ92729.1, SCJ32330.1, SCJ86092.1, SCJ98400.1, SCJ94186.1, SCK03613.1, SCJ86932.1, SCJ98223.1, SCK03309.1, SCJ41057.1, SCK04148.1, SCK04147.1, SCI75867.1, SCJ91818.1, SCJ03366.1, SCJ23268.1, SCJ92314.1, SCJ98605.1, SCJ92669.1, SCJ38209.1, SCK03908.1, SCJ39509.1, SCI81816.1, SCJ39475.1, SCJ38252.1, SCJ98483.1, SCJ63037.1, SCJ38855.1, SCJ01868.1, SCK00111.1, SCJ86336.1, SCK00589.1, SCJ61635.1, SCJ25905.1, SCJ90548.1, SCI75925.1, SCJ59508.1, SCJ61618.1, SCK02554.1

Subsystem: Galactose metabolism